One subsystem of blankName (JBiaggi/GECKO), a genome-scale metabolic model of Yarrowia lipolytica CLIB122: 41 reactions and 27 genes.

- H2O [vacuolar membrane] + 1,2-diacylglycerol 3-diphosphate [vacuolar membrane] + 0.00230084 prot_Q6CEM4 [cytoplasm] => phosphate [vacuolar membrane] + phosphatidate [vacuolar membrane] + H+_p+1 [vacuolar membrane]. DGPP phosphatase, encoded by YALI0B14531g.
- H2O [vacuolar membrane] + phosphatidate [vacuolar membrane] + 0.00230084 prot_Q6CEM4 [cytoplasm] => phosphate [vacuolar membrane] + diglyceride [vacuolar membrane]. diacylglycerol pyrophosphate phosphatase, encoded by YALI0B14531g.
- diglyceride [mitochondrion] + H2O [mitochondrion] + 0.000661608 prot_Q6C3X3 [cytoplasm] => 1-monoglyceride [mitochondrion] + fatty acid [mitochondrion] + H+_p+1 [mitochondrion]. DAG lipase, mitochondrion, encoded by YALI0E31515g.
- H2O [endoplasmic reticulum membrane] + phosphatidate [endoplasmic reticulum membrane] + 0.0622622 prot_Q6C7L9 [cytoplasm] => phosphate [endoplasmic reticulum membrane] + diglyceride [endoplasmic reticulum membrane]. diacylglycerol pyrophosphate phosphatase, encoded by YALI0D27016g.
- phosphatidylcholine [endoplasmic reticulum membrane] + diglyceride [endoplasmic reticulum membrane] + 5823.15 prot_Q6C5M4 [cytoplasm] => triglyceride [endoplasmic reticulum membrane] + 1-acylglycerophosphocholine [endoplasmic reticulum membrane]. PC diacylglycerol acyltransferase, encoded by YALI0E16797g. Closed in the default model.
- triglyceride [endoplasmic reticulum membrane] + 1-acylglycerophosphocholine [endoplasmic reticulum membrane] + 5823.15 prot_Q6C5M4 [cytoplasm] => phosphatidylcholine [endoplasmic reticulum membrane] + diglyceride [endoplasmic reticulum membrane]. PC diacylglycerol acyltransferase (reversible), encoded by YALI0E16797g. Closed in the default model.
- diglyceride [endoplasmic reticulum membrane] + acyl-CoA [endoplasmic reticulum membrane] + 17.4484 prot_Q6C3R2 [cytoplasm] => triglyceride [endoplasmic reticulum membrane] + coenzyme A [endoplasmic reticulum membrane]. diacylglycerol acyltransferase, encoded by YALI0E32769g. Closed in the default model.
- diglyceride [endoplasmic reticulum membrane] + acyl-CoA [endoplasmic reticulum membrane] + 0.00345669 prot_Q6C9V5 [cytoplasm] => triglyceride [endoplasmic reticulum membrane] + coenzyme A [endoplasmic reticulum membrane]. diacylglycerol acyltransferase, encoded by YALI0D07986g. Closed in the default model.
- H2O [Golgi membrane] + phosphatidate [Golgi membrane] + 0.00230084 prot_Q6CEM4 [cytoplasm] => phosphate [Golgi membrane] + diglyceride [Golgi membrane]. diacylglycerol pyrophosphate phosphatase, encoded by YALI0B14531g.
- acyl-CoA [lipid particle] + glycerol 3-phosphate [lipid particle] + 10.9063 prot_Q6CDI7 [cytoplasm] => coenzyme A [lipid particle] + 1-acyl-sn-glycerol 3-phosphate [lipid particle]. glycerol-3-phosphate/dihydroxyacetone phosphate acyltransferase, encoded by YALI0C00209g.
- tributyrin [extracellular] + H2O [extracellular] + 0.136991 prot_Q6C3H5 [cytoplasm] + 0.103758 prot_Q6C7Y1 [cytoplasm] => butyrate [extracellular] + dibutyrin [extracellular]. extracellular tributyrin hydrolysis, encoded by YALI0E34793g and YALI0D24431g.
- dibutyrin [extracellular] + H2O [extracellular] + 2.99037 prot_F2Z685 [cytoplasm] => butyrate [extracellular] + monobutyrate [extracellular]. extracellular dibutyrin hydrolysis, encoded by YALI0A20350g.
- monobutyrate [extracellular] + H2O [extracellular] + 0.000652945 prot_F2Z685 [cytoplasm] => glycerol [extracellular] + butyrate [extracellular]. extracellular monobutyrate hydrolysis, encoded by YALI0A20350g.
- H2O [lipid particle] + triglyceride [lipid particle] + 0.00134603 prot_Q6C8R8 [cytoplasm] => H+_p+1 [lipid particle] + fatty acid [lipid particle] + diglyceride [lipid particle]. triacylglycerol lipase, encoded by YALI0D17534g.
- H2O [lipid particle] + diglyceride [lipid particle] + 0.00166605 prot_Q6C8W4 [cytoplasm] => H+_p+1 [lipid particle] + fatty acid [lipid particle] + 1-monoglyceride [lipid particle]. DAG lipase, lipid particle, encoded by YALI0D16379g.
- H2O [lipid particle] + 1-monoglyceride [lipid particle] + 3.69392 prot_Q6CBY1 [cytoplasm] => H+_p+1 [lipid particle] + glycerol [lipid particle] + fatty acid [lipid particle]. MAG lipase, encoded by YALI0C14520g.
- diglyceride [lipid particle] + acyl-CoA [lipid particle] + 17.4484 prot_Q6C3R2 [cytoplasm] => triglyceride [lipid particle] + coenzyme A [lipid particle]. diacylglycerol acyltransferase, encoded by YALI0E32769g. Closed in the default model.
- H2O [lipid particle] + triglyceride [lipid particle] + 0.00161707 prot_Q6C282 [cytoplasm] => H+_p+1 [lipid particle] + fatty acid [lipid particle] + diglyceride [lipid particle]. triacylglycerol lipase, encoded by YALI0F10010g.
- diglyceride [lipid particle] + acyl-CoA [lipid particle] + 0.00345669 prot_Q6C9V5 [cytoplasm] => triglyceride [lipid particle] + coenzyme A [lipid particle]. diacylglycerol acyltransferase, encoded by YALI0D07986g. Closed in the default model.
- H+_p+1 + D-glyceraldehyde + NADPH + 2.71568 prot_Q6CGV3 => glycerol + NADP(+) in the cytoplasm. alcohol dehydrogenase (glycerol, NADP), encoded by YALI0A15906g.
- glycerol + NADP(+) + 3.98346 prot_Q6CGV3 => H+_p+1 + NADPH + glycerone in the cytoplasm. glycerol dehydrogenase (NADP-dependent), encoded by YALI0A15906g. Closed in the default model.
- H+_p+1 + D-glyceraldehyde + NADPH + 0.247413 prot_Q6C9X2 => glycerol + NADP(+) in the cytoplasm. alcohol dehydrogenase (glycerol, NADP), encoded by YALI0D07634g.
- glycerol + NADP(+) + 0.229543 prot_Q6CFG7 => H+_p+1 + NADPH + glycerone in the cytoplasm. glycerol dehydrogenase (NADP-dependent), encoded by YALI0B07117g. Closed in the default model.
- H+_p+1 + D-glyceraldehyde + NADPH + 0.26546 prot_Q6CFG7 => glycerol + NADP(+) in the cytoplasm. alcohol dehydrogenase (glycerol, NADP), encoded by YALI0B07117g.
- glycerol + NADP(+) + 1.03707 prot_Q6CDR7 => H+_p+1 + NADPH + glycerone in the cytoplasm. glycerol dehydrogenase (NADP-dependent), encoded by YALI0B21780g. Closed in the default model.
- H+_p+1 + D-glyceraldehyde + NADPH + 1.37583 prot_Q6CDR7 => glycerol + NADP(+) in the cytoplasm. alcohol dehydrogenase (glycerol, NADP), encoded by YALI0B21780g.
- glycerol + NADP(+) + 0.0196516 prot_Q6CCI5 => H+_p+1 + NADPH + glycerone in the cytoplasm. glycerol dehydrogenase (NADP-dependent), encoded by YALI0C09119g. Closed in the default model.
- H+_p+1 + D-glyceraldehyde + NADPH + 0.0230147 prot_Q6CCI5 => glycerol + NADP(+) in the cytoplasm. alcohol dehydrogenase (glycerol, NADP), encoded by YALI0C09119g.
- glycerol + NADP(+) + 0.972356 prot_Q6CC16 => H+_p+1 + NADPH + glycerone in the cytoplasm. glycerol dehydrogenase (NADP-dependent), encoded by YALI0C13508g. Closed in the default model.
- H+_p+1 + D-glyceraldehyde + NADPH + 1.42223 prot_Q6CC16 => glycerol + NADP(+) in the cytoplasm. alcohol dehydrogenase (glycerol, NADP), encoded by YALI0C13508g.
- glycerol + NADP(+) + 2.39269 prot_Q6CAC3 => H+_p+1 + NADPH + glycerone in the cytoplasm. glycerol dehydrogenase (NADP-dependent), encoded by YALI0D04092g. Closed in the default model.
- H+_p+1 + D-glyceraldehyde + NADPH + 2.2034 prot_Q6CAC3 => glycerol + NADP(+) in the cytoplasm. alcohol dehydrogenase (glycerol, NADP), encoded by YALI0D04092g.
- glycerol + NADP(+) + 2.05419 prot_Q6C5G1 => H+_p+1 + NADPH + glycerone in the cytoplasm. glycerol dehydrogenase (NADP-dependent), encoded by YALI0E18348g. Closed in the default model.
- H+_p+1 + D-glyceraldehyde + NADPH + 1.75611 prot_Q6C5G1 => glycerol + NADP(+) in the cytoplasm. alcohol dehydrogenase (glycerol, NADP), encoded by YALI0E18348g.
- glycerol + NADP(+) + 0.116426 prot_Q6C2L0 => H+_p+1 + NADPH + glycerone in the cytoplasm. glycerol dehydrogenase (NADP-dependent), encoded by YALI0F06974g. Closed in the default model.
- H+_p+1 + D-glyceraldehyde + NADPH + 0.118845 prot_Q6C2L0 => glycerol + NADP(+) in the cytoplasm. alcohol dehydrogenase (glycerol, NADP), encoded by YALI0F06974g.
- glycerol + NADP(+) + 6.545 prot_Q6C177 => H+_p+1 + NADPH + glycerone in the cytoplasm. glycerol dehydrogenase (NADP-dependent), encoded by YALI0F18590g. Closed in the default model.
- H+_p+1 + D-glyceraldehyde + NADPH + 3.99142 prot_Q6C177 => glycerol + NADP(+) in the cytoplasm. alcohol dehydrogenase (glycerol, NADP), encoded by YALI0F18590g.
- ATP + glycerol + 0.00909431 prot_Q6C3E1 => H+_p+1 + ADP + glycerol 3-phosphate in the cytoplasm. glycerol kinase, encoded by YALI0F00484g.
- ATP + glycerone + 7.64262 prot_Q6C2B3 => H+_p+1 + ADP + dihydroxyacetone phosphate in the cytoplasm. dihydroxyacetone kinase, encoded by YALI0F09273g.
- ATP + glycerone + 0.389594 prot_Q6C564 => H+_p+1 + ADP + dihydroxyacetone phosphate in the cytoplasm. dihydroxyacetone kinase, encoded by YALI0E20691g.

Subsystem: Glycerolipid metabolism